Path2Models BMID000000141995: Toluene degradation
Organism: Chlamydia trachomatis serovar L2b (strain UCH-1/proctitis)
1 reaction and 1 gene.
The model assigns no subsystems; reactions are grouped by the KEGG pathway of their KEGG reaction, so a group may be only a fragment of its pathway. Arrows are two-way because the pipeline did not curate directions.

1. Toluene,NADPH:oxogen oxidoreductase (3-hydroxylating) (MNXR15357_i), EC 1.14.13.-
   H2O + 3-phenylphenol + NADP(+) <-> H(+) + dioxygen + NADPH + toluene  (intracellular)
   Genes: CTLon_0853